Cardiolipin Biosynthesis CL(i-12:0/i-24:0/i-17:0/a-13:0) (SMP0054813, PW055721)

Organism: Homo sapiens
Category: Disease

Description
Cardiolipin (CL) is an important component of the inner mitochondrial membrane where it constitutes about 20% of the total lipid composition. It is essential for the optimal function of numerous enzymes that are involved in mitochondrial energy metabolism. (Wikipedia) Cardiolipin biosynthesis occurs mainly in the mitochondria, but there also exists an alternative synthesis route for CDP-diacylglycerol that takes place in the endoplasmic reticulum. This second route may supplement this pathway. All membrane-localized enzymes are coloured dark green in the image. First, dihydroxyacetone phosphate (or glycerone phosphate) from glycolysis is used by the cytosolic enzyme glycerol-3-phosphate dehydrogenase [NAD(+)] to synthesize sn-glycerol 3-phosphate. Second, the mitochondrial outer membrane enzyme glycerol-3-phosphate acyltransferase esterifies an acyl-group to the sn-1 position of sn-glycerol 3-phosphate to form 1-acyl-sn-glycerol 3-phosphate (lysophosphatidic acid or LPA). Third, the enzyme 1-acyl-sn-glycerol-3-phosphate acyltransferase converts LPA into phosphatidic acid (PA or 1,2-diacyl-sn-glycerol 3-phosphate) by esterifying an acyl-group to the sn-2 position of the glycerol backbone. PA is then transferred to the inner mitochondrial membrane to continue cardiolipin synthesis. Fourth, magnesium-dependent phosphatidate cytidylyltransferase catalyzes the conversion of PA into CDP-diacylglycerol. Fifth, CDP-diacylglycerol--glycerol-3-phosphate 3-phosphatidyltransferase synthesizes phosphatidylglycerophosphate (PGP). Sixth, phosphatidylglycerophosphatase and protein-tyrosine phosphatase dephosphorylates PGP to form phosphatidylglycerol (PG). Last, cardiolipin synthase catalyzes the synthesis of cardiolipin by transferring a phosphatidyl group from a second CDP-diacylglycerol to PG. It requires a divalent metal cation cofactor. Newly synthesized cardiolipins undergo remodeling, a process carried out by the enzyme tafazzin. A mutated tafazzin gene disrupts this post-synthetic remodeling and causes Barth syndrome (BTHS), an X-linked human disease (PMID: 16973164). BTHS patients seem to lack acyl specificity and consequently, many potential cardiolipin species can exist (PMID: 16226238).

Reactions
1. NADH + Dihydroxyacetone phosphate + Hydrogen Ion => NAD + Glycerol 3-phosphate; enzyme: Glycerol-3-phosphate dehydrogenase [NAD(+)], cytoplasmic (GPD1)
2. Isododecanoyl-CoA + Glycerol 3-phosphate => Coenzyme A + LPA(i-12:0/0:0); enzyme: Glycerol-3-phosphate acyltransferase 1, mitochondrial (GPAM)
3. LPA(i-12:0/0:0) + Isotetracosanoyl-CoA => Coenzyme A + PA(i-12:0/i-24:0); enzyme: 1-acyl-sn-glycerol-3-phosphate acyltransferase epsilon (AGPAT5)
4. PA(i-12:0/i-24:0) + Cytidine triphosphate => CDP-DG(i-12:0/i-24:0) + Pyrophosphate; enzyme: Phosphatidate cytidylyltransferase 2 (CDS2); EC 2.7.7.41
5. CDP-DG(i-12:0/i-24:0) + Glycerol 3-phosphate => Cytidine monophosphate + PGP(i-12:0/i-24:0); enzyme: CDP-diacylglycerol--glycerol-3-phosphate 3-phosphatidyltransferase, mitochondrial (PGS1); EC 2.7.8.5
6. Water + PGP(i-12:0/i-24:0) => PG(i-12:0/i-24:0) + Phosphate; enzyme: Phosphatidylglycerophosphatase and protein-tyrosine phosphatase 1 (PTPMT1)
7. PG(i-12:0/i-24:0) + CDP-DG(i-17:0/a-13:0) => Cytidine monophosphate + CL(i-12:0/i-24:0/i-17:0/a-13:0); enzyme: Cardiolipin synthase (CRLS1)

Linked pathways
Glycolysis via Dihydroxyacetone phosphate

Proteins
Phosphatidate cytidylyltransferase 2 (CDS2, O95674); Cardiolipin synthase (CRLS1, Q9UJA2); CDP-diacylglycerol--glycerol-3-phosphate 3-phosphatidyltransferase, mitochondrial (PGS1, Q32NB8); Glycerol-3-phosphate acyltransferase 1, mitochondrial (GPAM, Q9HCL2); Glycerol-3-phosphate dehydrogenase [NAD(+)], cytoplasmic (GPD1, P21695); Phosphatidylglycerophosphatase and protein-tyrosine phosphatase 1 (PTPMT1, Q8WUK0); 1-acyl-sn-glycerol-3-phosphate acyltransferase epsilon (AGPAT5, Q9NUQ2)

Metabolites
CDP-DG(i-12:0/i-24:0); CDP-DG(i-17:0/a-13:0); CL(i-12:0/i-24:0/i-17:0/a-13:0); Coenzyme A; Cytidine monophosphate; Cytidine triphosphate; Dihydroxyacetone phosphate; Glycerol 3-phosphate; Hydrogen Ion; Isododecanoyl-CoA; Isotetracosanoyl-CoA; LPA(i-12:0/0:0); NAD; NADH; PA(i-12:0/i-24:0); PG(i-12:0/i-24:0); PGP(i-12:0/i-24:0); Phosphate; Pyrophosphate; Water

References
PMID 16678169, PMID 21173190, PMID 22409430, PMID 18238778, PMID 16460752, PMID 24549054, PMID 7772607, PMID 14702039, PMID 17974005